Metabolic pathways - Stenella coeruleoalba (striped dolphin) (part 4 of 7)
KEGG pathway scoo01100
Organism: Stenella coeruleoalba (striped dolphin)
The steps and any description are KEGG's general ones. This genome's genes are matched to them by orthology.
Only part of this genome's gene assignments is listed here.

## Further reactions
* L-Glutamate <=> 4-Aminobutanoate. L-Glutamate <=> 4-Aminobutanoate + CO2 (R00261, EC 4.1.1.15). Catalysed by glutamate decarboxylase: GAD2, GAD1.
* (Gal)2 (GlcA)1 (GlcNAc)1 (Xyl)1 (Ser)1 <=> (Gal)2 (GlcA)2 (GlcNAc)1 (Xyl)1 (Ser)1. UDP-D-glucuronate + G00162 <=> UDP + G00163 (R05935, EC 2.4.1.225). Catalysed by glucuronyl/N-acetylglucosaminyl transferase EXT2: EXT2 (307190639).
* Calcidiol <=> Calcitriol. Calcidiol + 2 Reduced adrenal ferredoxin + 2 H+ + Oxygen <=> Calcitriol + Oxidized adrenal ferredoxin + H2O (R03610, EC 1.14.15.18). Catalysed by calcidiol 1-monooxygenase (25-hydroxyvitamin D3 1alpha-hydroxylase): CYP27B1 (307194659).
* GD3 <=> GT3. CMP-N-acetylneuraminate + GD3 <=> CMP + GT3 (R05947, EC 2.4.3.8). Catalysed by alpha-N-acetyl-neuraminate alpha-2,8-sialyltransferase (sialyltransferase 8E): ST8SIA5 (307196776).
* 3-Deoxy-D-glycero-D-galacto-non-2-ulopyranosonate <=> CMP-3-deoxy-D-glycero-D-galacto-non-2-ulopyranosonate. CTP + 3-Deoxy-D-glycero-D-galacto-non-2-ulopyranosonate <=> Diphosphate + CMP-3-deoxy-D-glycero-D-galacto-non-2-ulopyranosonate (R11441, EC 2.7.7.92). Catalysed by N-acylneuraminate/3-deoxy-D-glycero-D-galacto-nononate cytidylyltransferase: CMAS.
* L-Ornithine <=> Putrescine. L-Ornithine <=> Putrescine + CO2 (R00670, EC 4.1.1.17). Catalysed by ornithine decarboxylase: ACYUVP_006970 (307181697), ODC1 (307195830).
* Glucosylceramide <=> Lactosylceramide. Glucosylceramide + UDP-alpha-D-galactose <=> Lactosylceramide + UDP (R03354, EC 2.4.1.274). Catalysed by beta-1,4-galactosyltransferase 6: B4GALT6 (307197542); beta-1,4-galactosyltransferase 5: ACYUVP_013295 (307188022), B4GALT5 (307199019).
* Sphingosine <=> Sphingosine 1-phosphate. Sphingosine + ATP <=> Sphingosine 1-phosphate + ADP (R01926, EC 2.7.1.91). Catalysed by sphingosine kinase: SPHK1 (307177227), SPHK2 (307179420).
* Choline <=> Betaine aldehyde. Choline + Acceptor <=> Betaine aldehyde + Reduced acceptor (R01025, EC 1.1.99.1). Catalysed by choline dehydrogenase: CHDH (307192174).
* Lc3Cer <=> Paragloboside. UDP-D-galactose + Lc3Cer <=> UDP + Paragloboside (R05977, EC 2.4.1.-). Catalysed by beta-1,4-galactosyltransferase 1: B4GALT1; beta-1,4-galactosyltransferase 2: B4GALT2; beta-1,4-galactosyltransferase 3: B4GALT3.
* L-Fucose 1-phosphate <=> GDP-L-fucose. GTP + L-Fucose 1-phosphate <=> Diphosphate + GDP-L-fucose (R01951, EC 2.7.7.30). Catalysed by fucose-1-phosphate guanylyltransferase: FPGT (307176149).
* Hexadecanoic acid <=> Palmitoyl-CoA. ATP + Hexadecanoic acid + CoA <=> AMP + Palmitoyl-CoA + Diphosphate (R01280, EC 6.2.1.3). Catalysed by long-chain-fatty-acid---CoA ligase: ACSL5 (307175325), ACSL1 (307179699), ACSL4 (307180006), ACSL6 (307183771), ACSL3 (307188276).
* Ubiquinone + NADH + H+ => Ubiquinol + NAD+. Ubiquinone + NADH + H+ + 4 H+ <=> Ubiquinol + NAD+ + 4 H+ (R11945, EC 7.1.1.2). Catalysed by NADH dehydrogenase (ubiquinone) Fe-S protein 1: NDUFS1 (307188380); NADH dehydrogenase (ubiquinone) Fe-S protein 8: NDUFS8 (307190735); NADH dehydrogenase (ubiquinone) flavoprotein 1: NDUFV1 (307190879); NADH dehydrogenase (ubiquinone) flavoprotein 2: NDUFV2 (307196906).
* D-Ribose 5-phosphate <=> 5-Phospho-alpha-D-ribose 1-diphosphate. ATP + D-Ribose 5-phosphate <=> AMP + 5-Phospho-alpha-D-ribose 1-diphosphate (R01049, EC 2.7.6.1). Catalysed by ribose-phosphate pyrophosphokinase: PRPS1 (307180414), PRPS2 (307180523), PRPS1L1 (307191598).
* (Glc)3 (GlcNAc)2 (Man)9 (PP-Dol)1 + Protein asparagine <=> Dolichyl diphosphate + (Glc)3 (GlcNAc)2 (Man)9 (Asn)1. Protein asparagine + G00008 <=> Dolichyl diphosphate + G00009 (R05976, EC 2.4.99.18). Catalysed by dolichyl-diphosphooligosaccharide---protein glycosyltransferase subunit 4: OST4 (307196587); dolichyl-diphosphooligosaccharide---protein glycosyltransferase: STT3A (307189725), STT3B (307193273); dolichyl-diphosphooligosaccharide---protein glycosyltransferase subunit 1 (ribophorin I): RPN1 (307192676); dolichyl-diphosphooligosaccharide---protein glycosyltransferase subunit 2 (ribophorin II): RPN2 (307198729); dolichyl-diphosphooligosaccharide---protein glycosyltransferase subunit DDOST/WBP1: DDOST (307195043).
* ADP + Orthophosphate <=> ATP + H2O. ATP + H2O <=> ADP + Orthophosphate (R00086, EC 3.6.1.5). Catalysed by apyrase: ENTPD1 (307175433), ENTPD3 (307192849).
* L-Lysine <=> N6-(L-1,3-Dicarboxypropyl)-L-lysine. N6-(L-1,3-Dicarboxypropyl)-L-lysine + NADP+ + H2O <=> L-Lysine + 2-Oxoglutarate + NADPH + H+ (R00716, EC 1.5.1.8). Catalysed by alpha-aminoadipic semialdehyde synthase: AASS (307192099).
* N6-(L-1,3-Dicarboxypropyl)-L-lysine <=> L-2-Aminoadipate 6-semialdehyde. N6-(L-1,3-Dicarboxypropyl)-L-lysine + NAD+ + H2O <=> L-Glutamate + L-2-Aminoadipate 6-semialdehyde + NADH + H+ (R02313, EC 1.5.1.9). Catalysed by alpha-aminoadipic semialdehyde synthase: AASS.
* 2-Oxoadipate <=> Glutaryl-CoA. 2-Oxoadipate + CoA + NAD+ <=> Glutaryl-CoA + CO2 + NADH + H+ (R01933, EC 1.2.1.-). Catalysed by dihydrolipoyl dehydrogenase: ACYUVP_013346, DLD; 2-oxoglutarate dehydrogenase E2 component (dihydrolipoamide succinyltransferase): DLST.
* Malonyl-[acyl-carrier protein] + Hexadecanoyl-[acp] <=> 3-Oxostearoyl-[acp]. Hexadecanoyl-[acp] + Malonyl-[acyl-carrier protein] <=> 3-Oxostearoyl-[acp] + Acyl-carrier protein + CO2 (R07762, EC 2.3.1.179). Catalysed by 3-oxoacyl-[acyl-carrier-protein] synthase II: OXSM.
* Tetradecanoyl-[acp] <=> Tetradecanoic acid. Tetradecanoyl-[acp] + H2O <=> Acyl-carrier protein + Tetradecanoic acid (R08159, EC 3.1.2.14). Catalysed by fatty acid synthase, animal type: FASN.
* Hexadecanoyl-[acp] <=> Hexadecanoic acid. Hexadecanoyl-[acp] + H2O <=> Acyl-carrier protein + Hexadecanoic acid (R01706, EC 2.3.1.85). Catalysed by fatty acid synthase, animal type: FASN.
* Hexadecanoic acid <=> Palmitoyl-CoA. Palmitoyl-CoA + H2O <=> CoA + Hexadecanoic acid (R01274, EC 3.1.2.2, 3.1.2.22). Catalysed by palmitoyl-protein thioesterase: PPT1 (307188026), PPT2 (307192149); acyl-coenzyme A thioesterase 7: ACOT7 (307195760).
* Links Retinyl palmitate and Hexadecanoic acid + Retinol. Retinyl palmitate + H2O <=> Retinol + Hexadecanoic acid (R02368, EC 3.1.1.-). Catalysed by patatin-like phospholipase domain-containing protein 4: PNPLA4 (307180267).
* Retinol <=> Retinal. Retinol + NAD+ <=> Retinal + NADH + H+ (R02124, EC 1.1.1.1, 1.1.1.105). Catalysed by S-(hydroxymethyl)glutathione dehydrogenase / alcohol dehydrogenase: ACYUVP_010667 (307185394), ACYUVP_016795 (307191522); alcohol dehydrogenase 4: ADH4 (307186069); dehydrogenase/reductase SDR family member 7C: DHRS7C (307176938).
* Retinal <=> beta-Carotene. beta-Carotene + Oxygen <=> 2 Retinal (R00032, EC 1.13.11.63). Catalysed by beta-carotene 15,15'-dioxygenase: BCO1 (307178581).
* Retinal <=> Retinoate. Retinal + NAD+ + H2O <=> Retinoate + NADH + H+ (R02123, EC 1.2.1.36). Catalysed by retinal dehydrogenase: ALDH1A3 (307180084), ALDH1A2 (307181572), ALDH1A1 (307188707).
* Retinoate <=> all-trans-4-Hydroxyretinoic acid. Retinoate + [Reduced NADPH---hemoprotein reductase] + Oxygen <=> all-trans-4-Hydroxyretinoic acid + [Oxidized NADPH---hemoprotein reductase] + H2O (R08392, EC 1.14.14.1, 1.14.14.-). Catalysed by cytochrome P450 family 1 subfamily A1: CYP1A1 (307181929); cytochrome P450 family 1 subfamily A2: CYP1A2; cytochrome P450 family 26 subfamily B: CYP26B1 (307195745).
* Retinal <=> Retinoate. Retinal + Oxygen + H2O <=> Retinoate + Hydrogen peroxide (R02125, EC 1.2.3.1). Catalysed by aldehyde oxidase: AOX1 (307187664), ACYUVP_012938 (307187665).
* Links Retinyl ester and 11-cis-Retinol. Retinyl ester + H2O <=> 11-cis-Retinol + Fatty acid (R08388, EC 3.1.1.64). Catalysed by retinoid isomerohydrolase / lutein isomerase: RPE65 (307182228).
* Pantetheine 4'-phosphate <=> Dephospho-CoA. Dephospho-CoA + H2O <=> Pantetheine 4'-phosphate + AMP (R03036, EC 3.6.1.9). Catalysed by ectonucleotide pyrophosphatase/phosphodiesterase family member 1/3: ENPP3 (307195644), ENPP1 (307195646).
* Malonyl-CoA <=> Very-long-chain 3-oxoacyl-CoA. Very-long-chain acyl-CoA + Malonyl-CoA <=> Very-long-chain 3-oxoacyl-CoA + CO2 + CoA (R10825, EC 2.3.1.199). Catalysed by elongation of very long chain fatty acids protein 5: ELOVL5 (307193559); elongation of very long chain fatty acids protein 4: ELOVL4 (307195143).
* Acetoacetyl-CoA <=> Acetoacetate. Succinyl-CoA + Acetoacetate <=> Succinate + Acetoacetyl-CoA (R00410, EC 2.8.3.5). Catalysed by 3-oxoacid CoA-transferase: ACYUVP_017702 (307192429).
* Cholesterol <=> Cholesterol sulfate. Cholesterol + Sulfate <=> Cholesterol sulfate + H2O (R08941, EC 3.1.6.2). Catalysed by steryl-sulfatase: STS (307180264).
* 3alpha,7alpha-Dihydroxy-5beta-cholestane <=> 3alpha,7alpha,12alpha-Trihydroxy-5beta-cholestane. 3alpha,7alpha-Dihydroxy-5beta-cholestane + [Reduced NADPH---hemoprotein reductase] + Oxygen <=> 3alpha,7alpha,12alpha-Trihydroxy-5beta-cholestane + [Oxidized NADPH---hemoprotein reductase] + H2O (R07204, EC 1.14.14.139). Catalysed by sterol 12-alpha-hydroxylase: CYP8B1.
* 24-Methylenecholesterol <=> 24-epi-Campesterol. 24-Methylenecholesterol + NADPH + H+ <=> 24-epi-Campesterol + NADP+ (R11096, EC 1.3.1.-). Catalysed by Delta24-sterol reductase: DHCR24.
* Carnosine <=> beta-Alanyl-N(pi)-methyl-L-histidine. S-Adenosyl-L-methionine + Carnosine <=> S-Adenosyl-L-homocysteine + beta-Alanyl-N(pi)-methyl-L-histidine (R02144, EC 2.1.1.22). Catalysed by carnosine N-methyltransferase: CARNMT1 (307189203).
* beta-Alanine <=> Carnosine. Carnosine + H2O <=> beta-Alanine + L-Histidine (R01166, EC 3.4.13.18, 3.4.13.20). Catalysed by beta-Ala-His dipeptidase: CNDP1 (307197009); cytosolic nonspecific dipeptidase: CNDP2 (307196646).
* beta-Alanine + N(pi)-Methyl-L-histidine <=> beta-Alanyl-N(pi)-methyl-L-histidine. beta-Alanyl-N(pi)-methyl-L-histidine + H2O <=> beta-Alanine + N(pi)-Methyl-L-histidine (R03288, EC 3.4.13.20). Catalysed by beta-Ala-His dipeptidase: CNDP1.
* Propanoyl-CoA <=> (S)-Methylmalonyl-CoA. (S)-Methylmalonyl-CoA <=> Propanoyl-CoA + CO2 (R00923, EC 4.1.1.-). Catalysed by ethylmalonyl-CoA/methylmalonyl-CoA decarboxylase: ECHDC1 (307195352).
* Propanoyl-CoA <=> 2-Methylacetoacetyl-CoA. Propanoyl-CoA + Acetyl-CoA <=> CoA + 2-Methylacetoacetyl-CoA (R00927, EC 2.3.1.16). Catalysed by acetyl-CoA acyltransferase 2: ACAA2.
* L-Glutamate <=> L-Glutamine. L-Glutamine + H2O <=> L-Glutamate + Ammonia (R00256, EC 3.5.1.2, 6.3.5.5). Catalysed by glutaminase: GLS (307187470); carbamoyl-phosphate synthase / aspartate carbamoyltransferase / dihydroorotase: CAD.
* 2-Oxoglutarate <=> L-Glutamate. L-Glutamate + NAD+ + H2O <=> 2-Oxoglutarate + Ammonia + NADH + H+ (R00243, EC 1.4.1.3). Catalysed by glutamate dehydrogenase (NAD(P)+): GLUD1, ACYUVP_015725.
* Glycine + 2-Oxoglutarate <=> Glyoxylate + L-Glutamate. Glycine + H2O + Oxygen <=> Glyoxylate + Ammonia + Hydrogen peroxide (R00366, EC 1.4.3.3). Catalysed by D-amino-acid oxidase: DAO (307197561).
* Glyoxylate <=> Glycolate. Glycolate + NADP+ <=> Glyoxylate + NADPH + H+ (R00465, EC 1.1.1.79). Catalysed by glyoxylate/hydroxypyruvate reductase: GRHPR.
* (4R)-4-Hydroxy-2-oxoglutarate <=> L-erythro-4-Hydroxyglutamate. L-erythro-4-Hydroxyglutamate + 2-Oxoglutarate <=> (4R)-4-Hydroxy-2-oxoglutarate + L-Glutamate (R05052, EC 2.6.1.1). Catalysed by aspartate aminotransferase, mitochondrial: GOT2.
* L-Serine + Glyoxylate <=> Glycine + Hydroxypyruvate. L-Serine + Pyruvate <=> Hydroxypyruvate + L-Alanine (R00585, EC 2.6.1.51). Catalysed by alanine-glyoxylate transaminase / serine-glyoxylate transaminase / serine-pyruvate transaminase: AGXT.
* Pyridoxine <=> Pyridoxine phosphate. Pyridoxine + Orthophosphate <=> Pyridoxine phosphate + H2O (R01911, EC 3.1.3.74). Catalysed by pyridoxal phosphate phosphatase PHOSPHO2: ACYUVP_012850 (307187577), ACYUVP_012913 (307187640), PHOSPHO2 (307187980).
* Hydroxypyruvate <=> 2-Hydroxy-3-oxopropanoate (R01394, EC 5.3.1.22). Catalysed by hydroxypyruvate isomerase: HYI (307184200).
* L-Threonine <=> L-2-Amino-3-oxobutanoic acid. L-Threonine + NAD+ <=> L-2-Amino-3-oxobutanoic acid + NADH + H+ (R01465, EC 1.1.1.103). Catalysed by threonine 3-dehydrogenase: ACYUVP_014490 (307189217).
* Acetate <=> Acetyl-CoA. Acetyl-CoA + H2O <=> CoA + Acetate (R00227, EC 3.1.2.1). Catalysed by acetyl-CoA hydrolase: ACOT12 (307184772).
* Acetate <=> Acetyl adenylate. ATP + Acetate <=> Diphosphate + Acetyl adenylate (R00316, EC 6.2.1.1). Catalysed by acetyl-CoA synthetase: ACSS1, ACSS2.
* Acetyl adenylate <=> Acetyl-CoA. Acetyl adenylate + CoA <=> AMP + Acetyl-CoA (R00236, EC 6.2.1.1). Catalysed by acetyl-CoA synthetase: ACSS1, ACSS2.
* Acetaldehyde <=> Acetate. Acetaldehyde + NAD+ + H2O <=> Acetate + NADH + H+ (R00710, EC 1.2.1.3). Catalysed by aldehyde dehydrogenase family 9 member A1: ALDH9A1.
* Acetyl phosphate <=> Acetate. Acetyl phosphate + H2O <=> Acetate + Orthophosphate (R00317, EC 3.6.1.7). Catalysed by acylphosphatase: ACYP2 (307196245).
* Pyruvate <=> Acetyl-CoA. Pyruvate + CoA + NAD+ <=> Acetyl-CoA + CO2 + NADH + H+ (R00209, EC 1.2.1.104). Catalysed by pyruvate dehydrogenase E1 component subunit beta: PDHB (307193428); dihydrolipoyl dehydrogenase: ACYUVP_013346, DLD.
* Pyruvate <=> (S)-Lactate. (S)-Lactate + NAD+ <=> Pyruvate + NADH + H+ (R00703, EC 1.1.1.27). Catalysed by L-lactate dehydrogenase: ACYUVP_004143 (307178870), LDHA (307189791), LDHB (307193634), ACYUVP_020550 (307195277).
* Pyruvate <=> L-Cysteine. L-Cysteine + H2O <=> Hydrogen sulfide + Pyruvate + Ammonia (R00782, EC 4.4.1.13). Catalysed by kynurenine---oxoglutarate transaminase / cysteine-S-conjugate beta-lyase / glutamine---phenylpyruvate transaminase: KYAT3, KYAT1.
* L-Cystine <=> Thiocysteine. L-Cystine + H2O <=> Pyruvate + Ammonia + Thiocysteine (R02408, EC 4.4.1.13). Catalysed by kynurenine---oxoglutarate transaminase / cysteine-S-conjugate beta-lyase / glutamine---phenylpyruvate transaminase: KYAT3, KYAT1.
* L-Cysteate <=> 3-Sulfopyruvate. L-Cysteate + 2-Oxoglutarate <=> 3-Sulfopyruvate + L-Glutamate (R02433, EC 2.6.1.1). Catalysed by aspartate aminotransferase, mitochondrial: GOT2.
* Mercaptopyruvate <=> L-Cysteine. L-Cysteine + 2-Oxoglutarate <=> Mercaptopyruvate + L-Glutamate (R00895, EC 2.6.1.3). Catalysed by cysteine transaminase: CISD1 (307175024).
* 3-Sulfinylpyruvate <=> 3-Sulfino-L-alanine. 3-Sulfino-L-alanine + 2-Oxoglutarate <=> 3-Sulfinylpyruvate + L-Glutamate (R02619, EC 2.6.1.1). Catalysed by aspartate aminotransferase, mitochondrial: GOT2.
* 3-Sulfino-L-alanine <=> Hypotaurine. 3-Sulfino-L-alanine <=> Hypotaurine + CO2 (R02466, EC 4.1.1.15). Catalysed by glutamate decarboxylase: GAD2, GAD1.
* Taurine <=> L-Cysteate. L-Cysteate <=> Taurine + CO2 (R01682, EC 4.1.1.15). Catalysed by glutamate decarboxylase: GAD2, GAD1.
* Mercaptopyruvate <=> L-Cysteine. L-Cysteine + 2-Oxoglutarate <=> Mercaptopyruvate + Glutamate (R00896, EC 2.6.1.1). Catalysed by aspartate aminotransferase, mitochondrial: GOT2.
* Phosphoenolpyruvate <=> Pyruvate. Nucleoside triphosphate + Pyruvate <=> NDP + Phosphoenolpyruvate (R02320, EC 2.7.1.40). Catalysed by pyruvate kinase: PKM; pyruvate kinase isozymes R/L: PKLR.
* 2-Oxoglutarate <=> Succinyl-CoA. 2-Oxoglutarate + CoA + NAD+ <=> Succinyl-CoA + CO2 + NADH + H+ (R08549, EC 1.2.1.105). Catalysed by 2-oxoglutarate dehydrogenase E1 component: OGDHL, OGDH; dihydrolipoyl dehydrogenase: ACYUVP_013346, DLD; 2-oxoglutarate dehydrogenase E2 component (dihydrolipoamide succinyltransferase): DLST.
* D-Glutamate <=> D-Glutamine. D-Glutamine + H2O <=> D-Glutamate + Ammonia (R01579, EC 3.5.1.2). Catalysed by glutaminase: GLS.
* Zymosterol <=> 5alpha-Cholesta-7,24-dien-3beta-ol (R04804, EC 5.3.3.5). Catalysed by cholestenol Delta-isomerase: EBP.
* Desmosterol <=> Cholesterol. Cholesterol + NADP+ <=> Desmosterol + H+ + NADPH (R01457, EC 1.3.1.72). Catalysed by Delta24-sterol reductase: DHCR24.
* 7-Dehydrodesmosterol <=> 7-Dehydrocholesterol. 7-Dehydrodesmosterol + NADPH + H+ <=> 7-Dehydrocholesterol + NADP+ (R07507, EC 1.3.1.72). Catalysed by Delta24-sterol reductase: DHCR24.
* Lathosterol <=> 5alpha-Cholesta-7,24-dien-3beta-ol. Lathosterol + NADP+ <=> 5alpha-Cholesta-7,24-dien-3beta-ol + NADPH + H+ (R05703, EC 1.3.1.72). Catalysed by Delta24-sterol reductase: DHCR24.
* 2-Methylpropanoyl-CoA <=> 2-Methylprop-2-enoyl-CoA. 2-Methylpropanoyl-CoA + Acceptor <=> 2-Methylprop-2-enoyl-CoA + Reduced acceptor (R02661, EC 1.3.8.7). Catalysed by acyl-CoA dehydrogenase: ACADM.
* 2-Methylprop-2-enoyl-CoA <=> (S)-3-Hydroxyisobutyryl-CoA. 2-Methylprop-2-enoyl-CoA + H2O <=> (S)-3-Hydroxyisobutyryl-CoA (R04224, EC 4.2.1.17). Catalysed by enoyl-CoA hydratase: ECHS1; enoyl-CoA hydratase / 3-hydroxyacyl-CoA dehydrogenase / 3,2-trans-enoyl-CoA isomerase: EHHADH; enoyl-CoA hydratase / long-chain 3-hydroxyacyl-CoA dehydrogenase: HADHA.
* (S)-3-Hydroxyisobutyryl-CoA <=> (S)-3-Hydroxyisobutyrate. (S)-3-Hydroxyisobutyryl-CoA + H2O <=> CoA + (S)-3-Hydroxyisobutyrate (R05064, EC 3.1.2.4). Catalysed by 3-hydroxyisobutyryl-CoA hydrolase: HIBCH.
* (S)-3-Hydroxyisobutyrate <=> (S)-Methylmalonate semialdehyde. (S)-3-Hydroxyisobutyrate + NAD+ <=> (S)-Methylmalonate semialdehyde + NADH + H+ (R05066, EC 1.1.1.31). Catalysed by 3-hydroxyisobutyrate dehydrogenase: ACYUVP_003411 (307178138), HIBADH (307191690).
* (S)-Methylmalonate semialdehyde <=> Methylmalonate. (S)-Methylmalonate semialdehyde + NAD+ + H2O <=> Methylmalonate + NADH + H+ (R03869, EC 1.2.1.3). Catalysed by aldehyde dehydrogenase family 9 member A1: ALDH9A1.
* (S)-Methylmalonate semialdehyde <=> Methylmalonate. Methylmalonate + Hydrogen peroxide <=> (S)-Methylmalonate semialdehyde + Oxygen + H2O (R03871, EC 1.2.3.1). Catalysed by aldehyde oxidase: AOX1, ACYUVP_012938.
* (9Z,12Z,15Z)-Octadecatrienoic acid <=> Phosphatidylcholine. Phosphatidylcholine + H2O <=> 1-Acyl-sn-glycero-3-phosphocholine + (9Z,12Z,15Z)-Octadecatrienoic acid (R07859, EC 3.1.1.4). Catalysed by secretory phospholipase A2: PLA2G12B (307175090), PLA2G5 (307186082), ACYUVP_011361 (307186088), ACYUVP_011372 (307186099), PLA2G12A (307186141), PLA2G3 (307196798), PLA2G1B (307196958), PLA2G10 (307198799); phospholipase B1, membrane-associated: PLB1 (307195827); cytosolic phospholipase A2: PLA2G4B (307181688), PLA2G4F (307182220), PLA2G4E (307182508), PLA2G4D (307182509), PLA2G4A (307189784); calcium-independent phospholipase A2: PLA2G6 (307194598).
* Phosphatidylcholine <=> Phosphatidate. Phosphatidylcholine + H2O <=> Phosphatidate + Choline (R01310, EC 3.1.4.4). Catalysed by phospholipase D1/2: PLD2 (307177549), PLD1 (307187388); phospholipase D3/4: PLD3 (307179474), PLD4 (307182192).
* Phenylpyruvate <=> 2-Hydroxy-3-phenylpropenoate (R01378, EC 5.3.2.1). Catalysed by phenylpyruvate tautomerase: MIF (307197068).
* 3-Fumarylpyruvate <=> Fumarate + Pyruvate. 3-Fumarylpyruvate + H2O <=> Fumarate + Pyruvate (R01085, EC 3.7.1.5). Catalysed by acylpyruvate hydrolase: FAHD1 (307197670).
* Gentisate aldehyde <=> 2,5-Dihydroxybenzoate. 2,5-Dihydroxybenzoate + Hydrogen peroxide <=> Gentisate aldehyde + Oxygen + H2O (R02657, EC 1.2.3.1). Catalysed by aldehyde oxidase: AOX1, ACYUVP_012938.
* 3-(4-Hydroxyphenyl)pyruvate <=> 2-Hydroxy-3-(4-hydroxyphenyl)propenoate (R03342, EC 5.3.2.1). Catalysed by phenylpyruvate tautomerase: MIF.
* 4-Coumaryl alcohol <=> p-Hydroxyphenyl lignin (R04007, EC 1.11.1.7). Catalysed by peroxiredoxin 6: PRDX6 (307198733).
* Coniferyl alcohol <=> Guaiacyl lignin (R02596, EC 1.11.1.7). Catalysed by peroxiredoxin 6: PRDX6.
* Sinapyl alcohol <=> Syringyl lignin (R03919, EC 1.11.1.7). Catalysed by peroxiredoxin 6: PRDX6.
* cis-Aconitate <=> Itaconate. cis-Aconitate <=> Itaconate + CO2 (R02243, EC 4.1.1.6). Catalysed by aconitate decarboxylase: ACOD1 (307176643).
* 3-Phospho-D-glyceroyl phosphate <=> 2,3-Bisphospho-D-glycerate (R01662, EC 5.4.2.4). Catalysed by bisphosphoglycerate/phosphoglycerate mutase: BPGM.
* 2,3-Bisphospho-D-glycerate <=> 3-Phospho-D-glycerate. 2,3-Bisphospho-D-glycerate + Protein histidine <=> 3-Phospho-D-glycerate + Protein N(tau)-phospho-L-histidine (R01516, EC 5.4.2.11). Catalysed by bisphosphoglycerate/phosphoglycerate mutase: BPGM.
* 2,3-Bisphospho-D-glycerate <=> 2-Phospho-D-glycerate. 2,3-Bisphospho-D-glycerate + H2O <=> 2-Phospho-D-glycerate + Orthophosphate (R09532, EC 3.1.3.80). Catalysed by multiple inositol-polyphosphate phosphatase / 2,3-bisphosphoglycerate 3-phosphatase: MINPP1 (307174980).
* D-Ribulose 5-phosphate <=> D-Ribulose. ATP + D-Ribulose <=> ADP + D-Ribulose 5-phosphate (R01526, EC 2.7.1.47). Catalysed by D-ribulokinase: FGGY (307186262).
* GTP <=> GMP. GTP + H2O <=> GMP + Diphosphate (R00426, EC 3.6.1.9). Catalysed by ectonucleotide pyrophosphatase/phosphodiesterase family member 1/3: ENPP3, ENPP1.
* GMP <=> GDP. GDP + H2O <=> GMP + Orthophosphate (R00328, EC 3.6.1.5, 3.6.1.6). Catalysed by apyrase: ENTPD1, ENTPD3; ectonucleoside triphosphate diphosphohydrolase 5/6: ENTPD5 (307182951), ENTPD6 (307198756).
* GDP <=> GTP. GTP + H2O <=> GDP + Orthophosphate (R00335, EC 3.6.1.5). Catalysed by apyrase: ENTPD1, ENTPD3.
* GDP <=> GTP. GTP + Pyruvate <=> GDP + Phosphoenolpyruvate (R00430, EC 2.7.1.40). Catalysed by pyruvate kinase: PKM; pyruvate kinase isozymes R/L: PKLR.
* GTP <=> 3',5'-Cyclic GMP. GTP <=> 3',5'-Cyclic GMP + Diphosphate (R00434, EC 4.6.1.1, 4.6.1.2). Catalysed by adenylate cyclase 1: ADCY1 (307191414); adenylate cyclase 2: ADCY2 (307183453); adenylate cyclase 3: ADCY3 (307196589); adenylate cyclase 4: ADCY4 (307182979); adenylate cyclase 5: ADCY5 (307186917); guanylate cyclase soluble subunit alpha: GUCY1A1 (307186172), GUCY1A2 (307190046); guanylate cyclase soluble subunit beta: GUCY1B1 (307185653); heat-stable enterotoxin receptor: GUCY2C (307193840); guanylate cyclase 2D/E: GUCY2D (307177621).
* 3',5'-Cyclic GMP <=> GMP. 3',5'-Cyclic GMP + H2O <=> GMP (R01234, EC 3.1.4.17, 3.1.4.35). Catalysed by rod cGMP-specific 3',5'-cyclic phosphodiesterase subunit alpha: PDE6A (307184155); dual 3',5'-cyclic-AMP and -GMP phosphodiesterase 11: PDE11A (307187456); calcium/calmodulin-dependent 3',5'-cyclic nucleotide phosphodiesterase: PDE1A (307187513), PDE1C (307191217), PDE1B (307194091); rod cGMP-specific 3',5'-cyclic phosphodiesterase subunit beta: PDE6B (307185881); cone cGMP-specific 3',5'-cyclic phosphodiesterase subunit alpha': PDE6C (307174975); retinal rod rhodopsin-sensitive cGMP 3',5'-cyclic phosphodiesterase subunit delta: ACYUVP_007478 (307182205), PDE6D (307188335); retinal rod rhodopsin-sensitive cGMP 3',5'-cyclic phosphodiesterase subunit gamma: PDE6G (307177638); retinal cone rhodopsin-sensitive cGMP 3',5'-cyclic phosphodiesterase subunit gamma: PDE6H (307194823); high affinity cGMP-specific 3',5'-cyclic phosphodiesterase 9: PDE9A (307186661); cGMP-specific 3',5'-cyclic phosphodiesterase: PDE5A (307185620); cGMP-dependent 3',5'-cyclic phosphodiesterase: PDE2A (307190746); cAMP and cAMP-inhibited cGMP 3',5'-cyclic phosphodiesterase 10: PDE10A (307195558).
* Guanine <=> GMP. GMP + Diphosphate <=> Guanine + 5-Phospho-alpha-D-ribose 1-diphosphate (R01229, EC 2.4.2.8). Catalysed by hypoxanthine phosphoribosyltransferase: ACYUVP_012583 (307187310), ACYUVP_013441 (307188168).
* Xanthine <=> Xanthosine 5'-phosphate. Xanthosine 5'-phosphate + Diphosphate <=> Xanthine + 5-Phospho-alpha-D-ribose 1-diphosphate (R02142, EC 2.4.2.8). Catalysed by hypoxanthine phosphoribosyltransferase: ACYUVP_012583, ACYUVP_013441.
* Xanthosine 5'-phosphate <=> Xanthosine. Xanthosine 5'-phosphate + H2O <=> Xanthosine + Orthophosphate (R02719, EC 3.1.3.5). Catalysed by 5'-nucleotidase: NT5C2, NT5M, NT5C, NT5C1A, NT5C1B.
* 1-Methylxanthine <=> 1,7-Dimethylxanthine. 1,7-Dimethylxanthine <=> 1-Methylxanthine (R07943, EC 1.14.14.1). Catalysed by cytochrome P450 family 1 subfamily A2: CYP1A2.
* 1,7-Dimethylxanthine <=> 5-Acetylamino-6-formylamino-3-methyluracil (R07940, EC 2.3.1.5). Catalysed by arylamine N-acetyltransferase: ACYUVP_004869 (307179596).
* 1,7-Dimethylxanthine <=> 1,7-Dimethyluric acid (R07945, EC 1.14.14.1). Catalysed by cytochrome P450 family 1 subfamily A2: CYP1A2.
* Deoxyguanosine <=> dGMP. ATP + Deoxyguanosine <=> ADP + dGMP (R01967, EC 2.7.1.113). Catalysed by deoxycitidine/deoxyadenosine/deoxyguanosine kinase: DCK (307185695).
* Deoxyguanosine <=> dGMP. dGMP + H2O <=> Deoxyguanosine + Orthophosphate (R01968, EC 3.1.3.5, 3.1.3.89). Catalysed by 5'-nucleotidase: NT5C2, NT5M, NT5C, NT5C1A, NT5C1B; 5'-deoxynucleotidase: HDDC2 (307195569), ACYUVP_021430 (307196157).
* Dihydrofolate <=> Folate. Dihydrofolate + NAD+ <=> Folate + NADH + H+ (R02235, EC 1.5.1.3). Catalysed by dihydrofolate reductase: DHFR, ACYUVP_016038, ACYUVP_016713, ACYUVP_023474.
* Folate <=> Tetrahydrofolate. Tetrahydrofolate + 2 NAD+ <=> Folate + 2 NADH + 2 H+ (R00937, EC 1.5.1.3). Catalysed by dihydrofolate reductase: DHFR, ACYUVP_016038, ACYUVP_016713, ACYUVP_023474.
* Tetrahydrofolate <=> 10-Formyltetrahydrofolate. 10-Formyltetrahydrofolate + NADP+ + H2O <=> Tetrahydrofolate + CO2 + NADPH + H+ (R00941, EC 1.5.1.6). Catalysed by formyltetrahydrofolate dehydrogenase: ALDH1L1 (307193190), ALDH1L2 (307194944).
* 5,10-Methylenetetrahydrofolate <=> 5-Methyltetrahydrofolate. 5-Methyltetrahydrofolate + NADP+ <=> 5,10-Methylenetetrahydrofolate + NADPH + H+ (R01224, EC 1.5.1.53). Catalysed by methylenetetrahydrofolate reductase (NADPH): MTHFR (307187893).
* Tetrahydrofolate <=> 5,10-Methenyltetrahydrofolate. 5'-Phosphoribosylglycinamide + 5,10-Methenyltetrahydrofolate + H2O <=> 5'-Phosphoribosyl-N-formylglycinamide + Tetrahydrofolate (R04326, EC 2.1.2.2). Catalysed by phosphoribosylamine--glycine ligase / phosphoribosylglycinamide formyltransferase / phosphoribosylformylglycinamidine cyclo-ligase: GART.
* Folate <=> Tetrahydrofolate. Tetrahydrofolate + 2 NADP+ <=> Folate + 2 NADPH + 2 H+ (R00940, EC 1.5.1.3). Catalysed by dihydrofolate reductase: DHFR, ACYUVP_016038, ACYUVP_016713, ACYUVP_023474.
* Dihydrofolate <=> Folate. Dihydrofolate + NADP+ <=> Folate + NADPH + H+ (R02236, EC 1.5.1.3). Catalysed by dihydrofolate reductase: DHFR, ACYUVP_016038, ACYUVP_016713, ACYUVP_023474.
* ADP <=> AMP. ADP + H2O <=> AMP + Orthophosphate (R00122, EC 3.6.1.5). Catalysed by apyrase: ENTPD1, ENTPD3.
* AMP <=> Adenosine. ATP + Adenosine <=> ADP + AMP (R00185, EC 2.7.1.20). Catalysed by adenosine kinase: ADK (307175257).
* AMP <=> Adenine. AMP + Diphosphate <=> Adenine + 5-Phospho-alpha-D-ribose 1-diphosphate (R00190, EC 2.4.2.7). Catalysed by adenine phosphoribosyltransferase: APRT (307179278).
* ATP <=> AMP. ATP + H2O <=> AMP + Diphosphate (R00087, EC 3.6.1.9). Catalysed by ectonucleotide pyrophosphatase/phosphodiesterase family member 1/3: ENPP3, ENPP1.
* ATP <=> 3',5'-Cyclic AMP. ATP <=> 3',5'-Cyclic AMP + Diphosphate (R00089, EC 4.6.1.1). Catalysed by adenylate cyclase 1: ADCY1; adenylate cyclase 2: ADCY2; adenylate cyclase 3: ADCY3; adenylate cyclase 4: ADCY4; adenylate cyclase 5: ADCY5.
* 3',5'-Cyclic AMP <=> AMP. 3',5'-Cyclic AMP + H2O <=> AMP (R00191, EC 3.1.4.17, 3.1.4.53). Catalysed by cAMP-specific phosphodiesterase 4: PDE4A (307183256), PDE4C (307184263), PDE4D (307185010), PDE4B (307185260); dual 3',5'-cyclic-AMP and -GMP phosphodiesterase 11: PDE11A; calcium/calmodulin-dependent 3',5'-cyclic nucleotide phosphodiesterase: PDE1A, PDE1C, PDE1B; cGMP-dependent 3',5'-cyclic phosphodiesterase: PDE2A; high affinity cAMP-specific 3',5'-cyclic phosphodiesterase 7: PDE7A (307175874), PDE7B (307195099); high affinity cAMP-specific and IBMX-insensitive 3',5'-cyclic phosphodiesterase 8: PDE8A (307181797), PDE8B (307184099); cAMP and cAMP-inhibited cGMP 3',5'-cyclic phosphodiesterase 10: PDE10A.
* dATP <=> dADP. dATP + Pyruvate <=> dADP + Phosphoenolpyruvate (R01138, EC 2.7.1.40). Catalysed by pyruvate kinase: PKM; pyruvate kinase isozymes R/L: PKLR.
* dADP <=> dAMP. ATP + dAMP <=> ADP + dADP (R01547, EC 2.7.4.3). Catalysed by adenylate kinase: AK6.
* dAMP <=> Deoxyadenosine. dAMP + H2O <=> Deoxyadenosine + Orthophosphate (R02088, EC 3.1.3.5, 3.1.3.89). Catalysed by 5'-nucleotidase: NT5C2, NT5M, NT5C, NT5C1A, NT5C1B; 5'-deoxynucleotidase: HDDC2, ACYUVP_021430.
* dAMP <=> Deoxyadenosine. ATP + Deoxyadenosine <=> ADP + dAMP (R02089, EC 2.7.1.76). Catalysed by deoxycitidine/deoxyadenosine/deoxyguanosine kinase: DCK.
* Cob(I)yrinate a,c diamide <=> Adenosyl cobyrinate a,c diamide. Cob(I)yrinate a,c diamide + ATP <=> Adenosyl cobyrinate a,c diamide + Triphosphate (R05220, EC 2.5.1.17). Catalysed by cob(I)alamin adenosyltransferase: MMAB.
* 1-(5'-Phosphoribosyl)-5-amino-4-imidazolecarboxamide <=> 5-Amino-4-imidazolecarboxyamide. 1-(5'-Phosphoribosyl)-5-amino-4-imidazolecarboxamide + Diphosphate <=> 5-Amino-4-imidazolecarboxyamide + 5-Phospho-alpha-D-ribose 1-diphosphate (R04378, EC 2.4.2.7). Catalysed by adenine phosphoribosyltransferase: APRT.
* IMP <=> Hypoxanthine. IMP + Diphosphate <=> Hypoxanthine + 5-Phospho-alpha-D-ribose 1-diphosphate (R01132, EC 2.4.2.8). Catalysed by hypoxanthine phosphoribosyltransferase: ACYUVP_012583, ACYUVP_013441.
* 3-Methyl-2-oxobutanoic acid <=> [Dihydrolipoyllysine-residue (2-methylpropanoyl)transferase] S-(2-methylpropanoyl)dihydrolipoyllysine. 3-Methyl-2-oxobutanoic acid + Enzyme N6-(lipoyl)lysine <=> [Dihydrolipoyllysine-residue (2-methylpropanoyl)transferase] S-(2-methylpropanoyl)dihydrolipoyllysine + CO2 (R01701, EC 1.2.4.4). Catalysed by 2-oxoisovalerate dehydrogenase E1 component subunit alpha: BCKDHA.
* 2-Oxobutanoate <=> 2-(alpha-Hydroxypropyl)thiamine diphosphate. 2-Oxobutanoate + Thiamin diphosphate <=> 2-(alpha-Hydroxypropyl)thiamine diphosphate + CO2 (R10996, EC 1.2.4.4). Catalysed by 2-oxoisovalerate dehydrogenase E1 component subunit alpha: BCKDHA.
* 2-(alpha-Hydroxypropyl)thiamine diphosphate <=> Enzyme N6-(S-propyldihydrolipoyl)lysine. 2-(alpha-Hydroxypropyl)thiamine diphosphate + Enzyme N6-(lipoyl)lysine <=> Enzyme N6-(S-propyldihydrolipoyl)lysine + Thiamin diphosphate (R10997, EC 1.2.4.4). Catalysed by 2-oxoisovalerate dehydrogenase E1 component subunit alpha: BCKDHA.
* (S)-3-Methyl-2-oxopentanoic acid <=> [Dihydrolipoyllysine-residue (2-methylpropanoyl)transferase] S-(2-methylbutanoyl)dihydrolipoyllysine. (S)-3-Methyl-2-oxopentanoic acid + Enzyme N6-(lipoyl)lysine <=> [Dihydrolipoyllysine-residue (2-methylpropanoyl)transferase] S-(2-methylbutanoyl)dihydrolipoyllysine + CO2 (R04225, EC 1.2.4.4). Catalysed by 2-oxoisovalerate dehydrogenase E1 component subunit alpha: BCKDHA.
* D-Fructose <=> D-Fructose 6-phosphate. ATP + D-Fructose <=> ADP + D-Fructose 6-phosphate (R00760, EC 2.7.1.1). Catalysed by hexokinase: HK1, HKDC1, HK3, HK2.
* D-Fructose 1-phosphate <=> Glycerone phosphate. D-Fructose 1-phosphate <=> Glycerone phosphate + D-Glyceraldehyde (R02568, EC 4.1.2.13). Catalysed by fructose-bisphosphate aldolase, class I: ALDOC, ALDOB, ALDOA.
* alpha-D-Glucose <=> beta-D-Glucose (R01602, EC 5.1.3.3). Catalysed by aldose 1-epimerase: GALM.
* beta-D-Glucose <=> beta-D-Glucose 6-phosphate. ATP + beta-D-Glucose <=> ADP + beta-D-Glucose 6-phosphate (R01600, EC 2.7.1.1). Catalysed by hexokinase: HK1, HKDC1, HK3, HK2.
* alpha-D-Glucose <=> Dextrin. Dextrin + H2O <=> D-Glucose + Dextrin (R01791, EC 3.2.1.10). Catalysed by sucrase-isomaltase: SI (307187384).
* alpha-D-Glucose 6-phosphate <=> alpha-D-Glucose. alpha-D-Glucose 6-phosphate + H2O <=> alpha-D-Glucose + Orthophosphate (R01788, EC 3.1.3.9). Catalysed by glucose-6-phosphatase: G6PC1 (307177843), G6PC3 (307178008), G6PC2 (307187625).
* (Man)1 (Ser/Thr)1 <=> (GlcNAc)1 (Man)1 (Ser/Thr)1. UDP-N-acetyl-D-glucosamine + G13027 <=> UDP + G13026 (R07619, EC 2.4.1.-). Catalysed by beta-1,2-N-acetylglucosaminyltransferase: POMGNT1 (307185134).
* CTP <=> CMP. CTP + H2O <=> CMP + Diphosphate (R00515, EC 3.6.1.9). Catalysed by ectonucleotide pyrophosphatase/phosphodiesterase family member 1/3: ENPP3, ENPP1.
* CMP <=> Cytidine. CMP + H2O <=> Cytidine + Orthophosphate (R00511, EC 3.1.3.5). Catalysed by 5'-nucleotidase: NT5C2, NT5M, NT5C, NT5C1A, NT5C1B.
* Cytidine <=> Uridine. Cytidine + H2O <=> Uridine + Ammonia (R01878, EC 3.5.4.5). Catalysed by cytidine deaminase: CDA (307191851).
* CMP <=> Cytidine. ATP + Cytidine <=> ADP + CMP (R00513, EC 2.7.1.48). Catalysed by uridine kinase: UCK1 (307188570), UCK2 (307198617), UCKL1 (307198975).
